One subsystem of model_Cparapsilosis_Clean (Jeong-Ih-Shin/polymicrobial-otitis-gem), a genome-scale metabolic model of an organism or community that the file does not name: 3 reactions and 2 genes.

- 2 C00448_trans,trans-Farnesyl diphosphate <=> C03428_Presqualene diphosphate + C00013_Diphosphate in the cytoplasmic. 2 trans,trans-Farnesyl diphosphate <=> Diphosphate + Presqualene diphosphate (EC 2.5.1.96, 2.5.1.21, 2.5.1.103), encoded by CPAR2_406760.
- C00005_NADPH + C00080_H+ + C03428_Presqualene diphosphate <=> C00751_Squalene + C00006_NADP+ + C00013_Diphosphate in the cytoplasmic. Presqualene diphosphate + NADPH + H+ <=> Diphosphate + Squalene + NADP+ (EC 2.5.1.21, 1.3.1.96), encoded by CPAR2_406760.
- C00751_Squalene + C03024_[Reduced NADPH---hemoprotein reductase] + C00007_Oxygen + 2 C00080_H+ <=> C01054_(S)-2,3-Epoxysqualene + C00001 + C03161_[Oxidized NADPH---hemoprotein reductase] in the cytoplasmic. Squalene + Oxygen + [Reduced NADPH---hemoprotein reductase] <=> (S)-2,3-Epoxysqualene + [Oxidized NADPH---hemoprotein reductase] + H2O (EC 1.14.14.17), encoded by CPAR2_210480.

Genes: CPAR2_210480, CPAR2_406760

Subsystem: Sesquiterpenoid and triterpenoid biosynthesis